Riboflavin metabolism in Neisseria meningitidis serogroup B / serotype 15 (strain H44/76)
Subsystem of Path2Models BMID000000142362, a genome-scale metabolic model of Neisseria meningitidis serogroup B / serotype 15 (strain H44/76). It holds 9 reactions and 6 genes.
The model assigns no subsystems; reactions are grouped by the KEGG pathway of their KEGG reaction, so a group may be only a fragment of its pathway. Arrows are two-way because the pipeline did not curate directions.

- H(+) + ATP + flavin mononucleotide <=> diphosphate(3-) + FAD in the intracellular. ATP:FMN adenylyltransferase (EC 2.7.7.2), encoded by NMBH4476_1779.
- 3 H2O + GTP <=> 2 H(+) + diphosphate(3-) + formate + 2,5-diamino-4-hydroxy-6-(5-phosphonatoribosylamino)pyrimidine(3-) in the intracellular. GTP 7,8-8,9-dihydrolase (diphosphate-forming) (EC 3.5.4.25), encoded by NMBH4476_0956 or NMBH4476_0958.
- H(+) + H2O + 2,5-diamino-4-hydroxy-6-(5-phosphonatoribosylamino)pyrimidine(3-) <=> NH4(+) + 5-amino-6-(5-phospho-D-ribosylamino)uracil in the intracellular. 2,5-Diamino-6-hydroxy-4-(5-phosphoribosylamino)-pyrimidine 2-aminohydrolase (EC 3.5.4.26), encoded by NMBH4476_1763.
- H(+) + 5-amino-6-(5-phospho-D-ribosylamino)uracil + NADPH <=> 5-amino-6-(5-phospho-D-ribitylamino)uracil + NADP(+) in the intracellular. 5-amino-6-(5-phosphoribitylamino)uracil:NADP+ 1'-oxidoreductase (EC 1.1.1.193), encoded by NMBH4476_1763.
- H(+) + 1-deoxy-L-glycero-tetrulose 4-phosphate + formate <=> D-ribulose 5-phosphate(2-) in the intracellular. D-ribulose 5-phosphate formate-lyase (L-3,4-dihydroxybutan-2-one 4-phosphate-forming) (EC 4.1.99.12), encoded by NMBH4476_0956.
- H(+) + flavin mononucleotide + ADP <=> riboflavin + ATP in the intracellular. ATP:riboflavin 5'-phosphotransferase (EC 2.7.1.26), encoded by NMBH4476_1779.
- H(+) + riboflavin + 5-amino-6-(D-ribitylamino)uracil <=> H(+) + 2 6,7-dimethyl-8-(1-D-ribityl)lumazine in the intracellular. 6,7-Dimethyl-8-(1-D-ribityl)lumazine:6,7-dimethyl-8-(1-D-ribityl)lumazine 2,3-butanediyltransferase (EC 2.5.1.9), encoded by NMBH4476_0966.
- H(+) + 6,7-dimethyl-8-(1-D-ribityl)lumazine + 2 H2O + phosphate <=> H(+) + 1-deoxy-L-glycero-tetrulose 4-phosphate + 5-amino-6-(D-ribitylamino)uracil in the intracellular. 5-amino-6-(D-ribitylamino)uracil butanedionetransferase (EC 2.5.1.78, 2.5.1.9), encoded by NMBH4476_1504.
- H(+) + CDP + flavin mononucleotide <=> riboflavin + CTP(3-) in the intracellular. CTP:riboflavin 5'-phosphotransferase (EC 2.7.1.161), encoded by NMBH4476_1779.